AGORA2 Klebsiella pneumoniae 361 1301: Plant polysaccharide degradation
Organism: Klebsiella pneumoniae 361 1301
10 reactions and 9 genes.
Reactions are grouped by the subsystem they have in other AGORA2 strains.

1. UDP-apiose:apigenin 7-O-beta-D-glucoside 2-O-beta-D-apiofuranosyltransferase
   Apigenin 7-O-beta-D-glucoside + UDP-apiose <=> Apigenin 7-O-[beta-D-apiosyl-(1->2)-beta-D-glucoside] + H+ + UDP  (cytoplasm)
   Genes: J050_RS09740

2. arabinotriose arabinosidase, periplasmatic
   Arabinotriose + 2 H2O => 3 L-arabinose  (periplasm)

3. ATP:L-arabinose 1-phosphotransferase
   L-arabinose + ATP <=> ADP + beta-L-Arabinose 1-phosphate  (cytoplasm)
   Genes: WP_002882885.1 or J050_RS13210

4. a-galactosidase (stachyose), EC 3.2.1.22
   H2O + Stachyose <=> D-Galactose + Raffinose  (cytoplasm)
   Genes: J050_RS04410 or J050_RS13160 or WP_032443727.1

5. Raffinose galactohydrolase, EC 3.2.1.22
   H2O + Raffinose => D-Galactose + Sucrose  (cytoplasm)
   Genes: WP_032443727.1 or J050_RS13160 or J050_RS04410

6. sucrose hydrolyzing enzyme, EC 3.2.1.26
   H2O + Sucrose => D-Fructose + D-glucose  (cytoplasm)

7. raffinose hydrolyzing enzyme, EC 3.2.1.26
   H2O + Raffinose => D-Fructose + Melibiose  (cytoplasm)

8. a-galactosidase (melibiose), EC 3.2.1.22
   H2O + Melibiose => D-Galactose + D-glucose  (cytoplasm)
   Genes: J050_RS04410 or J050_RS13160 or WP_032443727.1

9. Vicianin hydrolase
   Benzaldehyde cyanohydrin + Vicianose <=> H2O + (R)-Vicianin  (cytoplasm)
   Genes: J050_RS16390 or J050_RS04960 or J050_RS14435

10. Xylotetraose degradation
   4 H2O + Xylooligosaccharide, xylotetraose => 4 aldehydo-D-xylose  (cytoplasm)